One subsystem of S2_minglc_871_04-11-2021 (andreas-wagner-uzh/community-assembly-2022), a genome-scale metabolic model of an organism or community that the file does not name: 5 reactions.
The model file names no subsystems; reactions are grouped by the subsystem or pathway that their identifiers have in BiGG, VMH, KEGG or MetaCyc, so a group may be only a fragment of its pathway.

1. rxn01789
   NAD + pant-R ⇌ NADH + H+ + (R)-4-Dehydropantoate  (cytosol)

2. 2,3-Dihydroxy-3-methylbutanoate:NADP+ oxidoreductase (isomerizing)
   NADPH + H+ + ALCTT → NADP + 2,3-Dihydroxy-isovalerate  (cytosol)

3. 2,3-Dihydroxy-3-methylbutanoate hydro-lyase
   2,3-Dihydroxy-isovalerate → H2O + 3mob  (cytosol)

4. (R)-4'-Phosphopantothenate:L-cysteine ligase
   ATP + L-Cysteine + 4-phosphopantothenate → PPi + AMP + (R)-4'-Phosphopantothenoyl-L-cysteine  (cytosol)

5. Dephospho-CoA nucleotidohydrolase
   H2O + dpcoa ⇌ AMP + pan4p  (cytosol)

Subsystem: Pantothenate and CoA biosynthesis